alpha-Linolenic acid metabolism in Clostridium difficile (strain R20291)
Subsystem of Path2Models BMID000000141894, a genome-scale metabolic model of Clostridium difficile (strain R20291). It holds 4 reactions and 2 genes.
The model assigns no subsystems; reactions are grouped by the KEGG pathway of their KEGG reaction, so a group may be only a fragment of its pathway. Arrows are two-way because the pipeline did not curate directions.

reaction | equation | compartment | EC | gene rule | PMID
MNXR60559_i: R07902 | H2O + jasmonoyl-CoA ⇌ H(+) + CoA + (+)-7-iso-jasmonate | intracellular | 3.1.2.20, 3.2.1.- | MetaCyc_GJP4_1967_MONOMER | -
MNXR17649_i: R07890 | H(+) + NADH(2-) + OPC8-3-ketoacyl-CoA ⇌ OPC8-3-hydroxyacyl-CoA + NAD(+) | intracellular | 1.1.1.211, 1.1.1.35 | MetaCyc_GJP4_993_MONOMER | -
MNXR17653_i: R07894 | H(+) + NADH(2-) + OPC6-3-ketoacyl-CoA ⇌ OPC6-3-hydroxyacyl-CoA + NAD(+) | intracellular | 1.1.1.211, 1.1.1.35 | MetaCyc_GJP4_993_MONOMER | -
MNXR17657_i: R07898 | H(+) + NADH(2-) + OPC4-3-ketoacyl-CoA ⇌ OPC4-3-hydroxyacyl-CoA + NAD(+) | intracellular | 1.1.1.211, 1.1.1.35 | MetaCyc_GJP4_993_MONOMER | -

Genes: MetaCyc_GJP4_1967_MONOMER, MetaCyc_GJP4_993_MONOMER